Purine metabolism in Synechocystis sp. PCC 6803
Subsystem of Model Exported from COBRA Toolbox (emilpaulitz/PCM), a genome-scale metabolic model of Synechocystis sp. PCC 6803. It holds 47 reactions and 48 genes.

reaction | equation | compartment | EC | gene rule | PMID
UREA: urease | H2O + Urea => CO2 + 2 Ammonia | cytosol | 3.5.1.5 | COBRAProtein57 and COBRAProtein52 and COBRAProtein55 and COBRAProtein54 and COBRAProtein56 and COBRAProtein58 and COBRAProtein53 | -
PROOR: L-proline oxidoreductase (2-oxoglutarate;hydroxylating) | 2-Oxoglutarate + Oxygen + L-Proline => Hydroxyproline + CO2 + Succinate | cytosol | 1.14.11.2 | COBRAProtein60 or COBRAProtein59 | -
RNDR1: ribonucleoside-diphosphate reductase (ADP) | ADP + Thioredoxin => dADP + H2O + Thioredoxin disulfide | cytosol | 1.17.4.1 | COBRAProtein500 and COBRAProtein501 | -
NDPK8: nucleoside-diphosphate kinase (ATP dADP) | ATP + dADP <=> ADP + dATP | cytosol | 2.7.4.6 | COBRAProtein505 | -
ADK_syn: deoxyadenylate kinase | ATP + dAMP <=> ADP + dADP | cytosol | 2.7.4.3 | COBRAProtein510 or COBRAProtein511 | -
DAMPPH: 2'-Deoxyadenosine 5'-monophosphate phosphohydrolase | dAMP + H2O <=> Deoxyadenosine + Orthophosphate | cytosol | 3.1.3.5 | COBRAProtein502 or COBRAProtein503 | -
RNDR2: ribonucleoside-diphosphate reductase (GDP) | GDP + Thioredoxin => dGDP + H2O + Thioredoxin disulfide | cytosol | 1.17.4.1 | COBRAProtein500 and COBRAProtein501 | -
NDPK5: nucleoside-diphosphate kinase (ATP dGDP) | ATP + dGDP <=> ADP + dGTP | cytosol | 2.7.4.6 | COBRAProtein505 | -
NTPTP1: Nucleoside triphosphate tripolyhydrolase | dGTP + H2O => Deoxyguanosine + Triphosphate | cytosol | 3.1.5.1 | COBRAProtein717 | -
NTPP2: Nucleoside triphosphate pyrophosphorylase (gtp) | GTP + H2O => GMP + H+ + Diphosphate | cytosol | 3.6.1.19 | COBRAProtein500 and COBRAProtein501 | -
GK1: guanylate kinase (GMP ATP) | ATP + GMP <=> ADP + GDP | cytosol | 2.7.4.8 | COBRAProtein508 | -
NDPK1: nucleoside-diphosphate kinase (ATP GDP) | ATP + GDP <=> ADP + GTP | cytosol | 2.7.4.6 | COBRAProtein505 | -
DAD5N: 5-deoxyadenosine nucleosidase | 5''-Deoxyadenosine + H2O => 5-Deoxy-D-ribose + Adenine | cytosol | - | - | -
ADPT: adenine phosphoribosyltransferase | Adenine + 5-Phospho-alpha-D-ribose 1-diphosphate <=> AMP + Diphosphate | cytosol | 2.4.2.7 | COBRAProtein504 | -
NTD7: 5'-nucleotidase (AMP) | AMP + H2O => Adenosine + Orthophosphate | cytosol | 3.1.3.5 | COBRAProtein502 or COBRAProtein503 | -
ADK1: adenylate kinase | AMP + ATP <=> 2 ADP | cytosol | 2.7.4.3 | COBRAProtein510 or COBRAProtein511 | -
NTPP8: Nucleoside triphosphate pyrophosphorylase (utp) | H2O + UTP => H+ + Diphosphate + UMP | cytosol | 3.6.1.19 | COBRAProtein512 | -
ADNCYC: adenylate cyclase | ATP => 3'',5''-Cyclic AMP + Diphosphate | cytosol | 4.6.1.1 | COBRAProtein723 or COBRAProtein725 or COBRAProtein724 | -
GUACYC: guanylate cyclase | GTP => 3'',5''-Cyclic GMP + Diphosphate | cytosol | 4.6.1.2 | COBRAProtein723 or COBRAProtein725 or COBRAProtein724 | -
ADPRDP: ADPribose diphosphatase | ADP-ribose + H2O => AMP + 2 H+ + D-Ribose 5-phosphate | cytosol | 3.6.1.13 | COBRAProtein727 or COBRAProtein728 | -
ATPADT: ATP adenylyltransferase | 2 ADP <=> P1,P4-Bis(5''-adenosyl)tetraphosphate + Orthophosphate | cytosol | 2.7.7.53 | COBRAProtein770 | -
GTPH: GTP hydrolase | GTP + H2O => GDP + H+ + Orthophosphate | cytosol | 3.6.5.2 | COBRAProtein777 and COBRAProtein778 and COBRAProtein779 and COBRAProtein781 and COBRAProtein780 | -
AMPD: AMP deaminase | AMP + H2O => IMP + Ammonia | cytosol | 3.5.4.6 | COBRAProtein792 | -
IMPC: IMP cyclohydrolase | H2O + IMP <=> 1-(5''-Phosphoribosyl)-5-formamido-4-imidazolecarboxamide | cytosol | 3.5.4.10 | COBRAProtein498 | -
AICART: phosphoribosylaminoimidazolecarboxamide formyltransferase | 10-Formyltetrahydrofolate + 1-(5''-Phosphoribosyl)-5-amino-4-imidazolecarboxamide <=> 1-(5''-Phosphoribosyl)-5-formamido-4-imidazolecarboxamide + Tetrahydrofolate | cytosol | 2.1.2.3 | COBRAProtein498 | -
GARFT: phosphoribosylglycinamide formyltransferase | 10-Formyltetrahydrofolate + 5''-Phosphoribosylglycinamide <=> 5''-Phosphoribosyl-N-formylglycinamide + H+ + Tetrahydrofolate | cytosol | 2.1.2.2 | COBRAProtein489 | -
PRFGS: phosphoribosylformylglycinamidine synthase | ATP + 5''-Phosphoribosyl-N-formylglycinamide + L-Glutamine + H2O => ADP + 2-(Formamido)-N1-(5''-phosphoribosyl)acetamidine + L-Glutamate + H+ + Orthophosphate | cytosol | 6.3.5.3 | COBRAProtein490 and COBRAProtein491 and COBRAProtein492 | -
PRAIS: phosphoribosylaminoimidazole synthase | ATP + 2-(Formamido)-N1-(5''-phosphoribosyl)acetamidine => ADP + Aminoimidazole ribotide + 2 H+ + Orthophosphate | cytosol | 6.3.3.1 | COBRAProtein493 | -
AIRCra: phosphoribosylaminoimidazole carboxylase | Aminoimidazole ribotide + ATP + CO2 + H2O <=> 5-Carboxyamino-1-(5-phospho-D-ribosyl)imidazole + ADP + 2 H+ + Orthophosphate | cytosol | 6.3.4.18 | COBRAProtein494 | -
AIRCrb: phosphoribosylaminoimidazole carboxymutase | 5-Carboxyamino-1-(5-phospho-D-ribosyl)imidazole <=> 1-(5-Phospho-D-ribosyl)-5-amino-4-imidazolecarboxylate | cytosol | 5.4.99.18 | COBRAProtein495 | -
PRASCS: phosphoribosylaminoimidazolesuccinocarboxamide synthase | 1-(5-Phospho-D-ribosyl)-5-amino-4-imidazolecarboxylate + L-Aspartate + ATP <=> 1-(5''-Phosphoribosyl)-5-amino-4-(N-succinocarboxamide)-imidazole + ADP + H+ + Orthophosphate | cytosol | 6.3.2.6 | COBRAProtein496 | -
ADSL2r: adenylosuccinate lyase | 1-(5''-Phosphoribosyl)-5-amino-4-(N-succinocarboxamide)-imidazole <=> 1-(5''-Phosphoribosyl)-5-amino-4-imidazolecarboxamide + Fumarate | cytosol | 4.3.2.2 | COBRAProtein497 | -
ADPT2: adenine phosphoribosyltransferase | 1-(5''-Phosphoribosyl)-5-amino-4-imidazolecarboxamide + Diphosphate <=> 5-Phospho-alpha-D-ribose 1-diphosphate + C04051 | cytosol | 2.4.2.7 | COBRAProtein504 | -
GLUPRT: glutamine phosphoribosyldiphosphate amidotransferase | L-Glutamine + H2O + 5-Phospho-alpha-D-ribose 1-diphosphate => L-Glutamate + Diphosphate + 5-Phosphoribosylamine | cytosol | 2.4.2.14 | COBRAProtein487 | -
PRAGS: phosphoribosylglycinamide synthetase | ATP + Glycine + 5-Phosphoribosylamine => ADP + 5''-Phosphoribosylglycinamide + H+ + Orthophosphate | cytosol | 6.3.4.13 | COBRAProtein488 | -
PURT: GAR transformylase (ATP) | ATP + Formate + 5''-Phosphoribosylglycinamide => ADP + 5''-Phosphoribosyl-N-formylglycinamide + H+ + Orthophosphate | cytosol | 2.1.2.2 | COBRAProtein509 | -
ADSL1r: adenylsuccinate lyase | N6-(1,2-Dicarboxyethyl)-AMP <=> AMP + Fumarate | cytosol | 4.3.2.2 | COBRAProtein497 | -
ADSS: adenylosuccinate synthase | L-Aspartate + GTP + IMP => N6-(1,2-Dicarboxyethyl)-AMP + GDP + 2 H+ + Orthophosphate | cytosol | 6.3.4.4 | COBRAProtein499 | -
IMPD: IMP dehydrogenase | H2O + IMP + NAD+ => H+ + NADH + Xanthosine 5''-phosphate | cytosol | 1.1.1.205 | COBRAProtein506 | -
GMPS2: GMP synthase | ATP + L-Glutamine + H2O + Xanthosine 5''-phosphate => AMP + L-Glutamate + GMP + 2 H+ + Diphosphate | cytosol | 6.3.5.2 | COBRAProtein507 | -
NDPK10: nucleoside-diphosphate kinase (ATP dIDP) | ATP + dIDP <=> ADP + dITP | cytosol | 2.7.4.6 | COBRAProtein505 | -
NDPK9: nucleoside-diphosphate kinase (ATP IDP) | ATP + IDP <=> ADP + ITP | cytosol | 2.7.4.6 | COBRAProtein505 | -
NTPP9: Nucleoside triphosphate pyrophosphorylase (itp) | H2O + ITP => H+ + IMP + Diphosphate | cytosol | 3.6.1.19 | COBRAProtein512 | -
NTD4: 5'-nucleotidase (CMP) | CMP + H2O => Cytidine + Orthophosphate | cytosol | 3.1.3.5 | COBRAProtein502 or COBRAProtein503 | -
CYTDH: Cytidine hydrolase | Cytidine + H2O => Cytosine + D-Ribose | cytosol | 3.2.2.8 | - | -
NTPP4: Nucleoside triphosphate pyrophosphorylase (ctp) | CTP + H2O => CMP + H+ + Diphosphate | cytosol | 3.6.1.19 | COBRAProtein512 | -
AMPN: AMP phosphoribohydrolase | AMP + H2O => Adenine + D-Ribose 5-phosphate | cytosol | 3.2.2.4 | - | -

Genes: COBRAProtein57, COBRAProtein52, COBRAProtein55, COBRAProtein54, COBRAProtein56, COBRAProtein58, COBRAProtein53, COBRAProtein60, COBRAProtein59, COBRAProtein487, COBRAProtein488, COBRAProtein489, COBRAProtein490, COBRAProtein491, COBRAProtein492, COBRAProtein493, COBRAProtein494, COBRAProtein495, COBRAProtein496, COBRAProtein497, COBRAProtein498, COBRAProtein499, COBRAProtein500, COBRAProtein501, COBRAProtein502, COBRAProtein503, COBRAProtein504, COBRAProtein505, COBRAProtein506, COBRAProtein507, COBRAProtein508, COBRAProtein509, COBRAProtein510, COBRAProtein511, COBRAProtein512, COBRAProtein717, COBRAProtein723, COBRAProtein725, COBRAProtein724, COBRAProtein727, COBRAProtein728, COBRAProtein770, COBRAProtein777, COBRAProtein778, COBRAProtein779, COBRAProtein781, COBRAProtein780, COBRAProtein792